AGORA2 Bacillus cereus BAG2O 1: Squalene and cholesterol synthesis
Organism: Bacillus cereus BAG2O 1
3 reactions and 6 genes.

- (R)-5-Diphosphomevalonate + ATP => ADP + CO2 + Isopentenyl diphosphate + phosphate in the cytosol. Diphosphomevalonate Decarboxylase, Cytosol, encoded by WP_016082577.1.
- Isopentenyl diphosphate <=> Dimethylallyl diphosphate in the cytosol. Isopentenyl-Diphosphate D-Isomerase (EC 5.3.3.2), encoded by ICO_RS06840.
- Farnesyl diphosphate <=> alpha-Farnesene + Diphosphate in the cytosol. (2E,6E)-farnesyl-diphosphate diphosphate-lyase(alpha-farnesene-forming), encoded by ICO_RS06925 or WP_016082259.1 or ICO_RS13970 or WP_016081175.1.

Genes: WP_016082577.1, ICO_RS06925, WP_016082259.1, ICO_RS13970, WP_016081175.1, ICO_RS06840